Pyruvate metabolism - Rickettsia slovaca 13-B
KEGG pathway rsv00620
Organism: Rickettsia slovaca 13-B (Prokaryotes > Bacteria > Alphaproteobacteria > Rickettsia)
Genes are placed on KEGG's reference pathway by orthology. The organism may not use every step.
Class: Metabolism > Carbohydrate metabolism

Pyruvate oxidation, pyruvate => acetyl-CoA (module M00307, complete in this genome):
1) Pyruvate + Thiamin diphosphate => 2-(alpha-Hydroxyethyl)thiamine diphosphate. Pyruvate + Thiamin diphosphate <=> 2-(alpha-Hydroxyethyl)thiamine diphosphate + CO2 (R00014, EC 1.2.4.1). Catalysed by pyruvate dehydrogenase E1 component subunit alpha: pdhA (Rsl_408); pyruvate dehydrogenase E1 component subunit beta: pdhB (Rsl_410).
2) 2-(alpha-Hydroxyethyl)thiamine diphosphate + Enzyme N6-(lipoyl)lysine <=> [Dihydrolipoyllysine-residue acetyltransferase] S-acetyldihydrolipoyllysine + Thiamin diphosphate (R03270, EC 1.2.4.1). Catalysed by pyruvate dehydrogenase E1 component subunit alpha: pdhA; pyruvate dehydrogenase E1 component subunit beta: pdhB.
3) [Dihydrolipoyllysine-residue acetyltransferase] S-acetyldihydrolipoyllysine <=> Acetyl-CoA + Enzyme N6-(dihydrolipoyl)lysine. Acetyl-CoA + Enzyme N6-(dihydrolipoyl)lysine <=> CoA + [Dihydrolipoyllysine-residue acetyltransferase] S-acetyldihydrolipoyllysine (R02569, EC 2.3.1.12). Catalysed by pyruvate dehydrogenase E2 component (dihydrolipoyllysine-residue acetyltransferase): pdhC (Rsl_808).
  Alternative to steps 1-3: Pyruvate => Acetyl-CoA. Pyruvate + CoA + NAD+ <=> Acetyl-CoA + CO2 + NADH + H+ (R00209, EC 1.2.1.104). Catalysed by pyruvate dehydrogenase E1 component subunit alpha: pdhA; pyruvate dehydrogenase E1 component subunit beta: pdhB; dihydrolipoyl dehydrogenase: lpdA1 (Rsl_1414), lpdA2 (Rsl_888); pyruvate dehydrogenase E2 component (dihydrolipoyllysine-residue acetyltransferase): pdhC.
4) Enzyme N6-(dihydrolipoyl)lysine <=> Enzyme N6-(lipoyl)lysine. Enzyme N6-(dihydrolipoyl)lysine + NAD+ <=> Enzyme N6-(lipoyl)lysine + NADH + H+ (R07618, EC 1.8.1.4). Catalysed by dihydrolipoyl dehydrogenase: lpdA1, lpdA2.

CAM (Crassulacean acid metabolism), light (module M00169, complete in this genome):
1) (S)-Malate <=> Pyruvate + CO2. (S)-Malate + NADP+ <=> Pyruvate + CO2 + NADPH + H+ (R00216, EC 1.1.1.40). Catalysed by malate dehydrogenase (oxaloacetate-decarboxylating)(NADP+): tme (Rsl_596).
2) Pyruvate <=> Phosphoenolpyruvate. ATP + Pyruvate + Orthophosphate <=> AMP + Phosphoenolpyruvate + Diphosphate (R00206, EC 2.7.9.1). Catalysed by pyruvate, orthophosphate dikinase: ppdK (Rsl_787).

Further reactions:
  Oxaloacetate <=> (S)-Malate. (S)-Malate + NAD+ <=> Oxaloacetate + NADH + H+ (R00342, EC 1.1.1.37). Catalysed by malate dehydrogenase: mdh (Rsl_608).
  Acetyl-CoA => Acetoacetyl-CoA. 2 Acetyl-CoA <=> CoA + Acetoacetyl-CoA (R00238, EC 2.3.1.9). Catalysed by acetyl-CoA C-acetyltransferase: paaJ (Rsl_1306).
  (S)-Malate <=> Fumarate. (S)-Malate <=> Fumarate + H2O (R01082, EC 4.2.1.2). Catalysed by fumarate hydratase, class II: fumC (Rsl_1168).

Modules complete in this genome:
  Pyruvate oxidation, pyruvate => acetyl-CoA (M00307)
  CAM (Crassulacean acid metabolism), light (M00169)
